One subsystem of AGORA2 Enterococcus faecium Aus0004, a genome-scale metabolic model of Enterococcus faecium Aus0004, version 2.01: 4 reactions and 7 genes.

1. CDP-3,6-dideoxy-D-glucose 2-epimerase
   CDP-3,6-dideoxy-D-glucose ⇌ CDP-3,6-dideoxy-D-mannose  (cytosol)
   Genes: WP_002289362.1

2. Glucose-1-Phosphate Thymidylyltransferase, EC 2.7.7.24
   dTTP + D-Glucose 1-phosphate + H+ → dTDP-glucose(2-) + Diphosphate  (cytosol)
   Genes: EFAU004_RS07010 or rfbA

3. DTDPglucose 4, 6-Dehydratase, EC 4.2.1.46
   dTDP-glucose(2-) → dTDP-4-dehydro-6-deoxy-alpha-D-glucose(2-) + H2O  (cytosol)
   Genes: EFAU004_RS07000 or rfbB

4. ATP:D-ribose-5-phosphate 1-phosphotransferase
   ATP + alpha-D-Ribose 5-phosphate ⇌ ADP + H+ + D-Ribose 1,5-bisphosphate  (cytosol)
   Genes: EFAU004_RS11580 or E6A31_RS10500

Genes: WP_002289362.1, EFAU004_RS07010, rfbA, EFAU004_RS11580, E6A31_RS10500, EFAU004_RS07000, rfbB

Subsystem: Nucleotide sugar metabolism